Aromatic Acid Breakdown in an organism or community that the file does not name
Subsystem of NT5046 (franciscozorrilla/melanie_screen_GEMs), a genome-scale metabolic model of an organism or community that the file does not name. It holds 3 reactions and 2 genes.
The model file names no subsystems; reactions are grouped by the subsystem or pathway that their identifiers have in BiGG, VMH, KEGG or MetaCyc, so a group may be only a fragment of its pathway.

1. HPA permease (3HOXPACt2pp)
   H+ [periplasm] + 3 Hydroxyphenylacetic acid [periplasm] → H+ [cytosol] + 3 Hydroxyphenylacetic acid [cytosol]
   Genes: NZ_CP027002_1_1375

2. HPA monooxygenase (3HPAOX), EC 1.14.14.9
   H+ + NADH + O2 + 3 Hydroxyphenylacetic acid → H2O + NAD+ + 3-4-Dihydroxyphenylacetate  (cytosol)

3. Phenylacetic acid transport via outer membrane porin (PACt1)
   Phenylacetic acid [extracellular space] ⇌ Phenylacetic acid [periplasm]
   Genes: NZ_CP027002_1_866

Genes: NZ_CP027002_1_1375, NZ_CP027002_1_866